One subsystem of EMBL GEMs Cellulomonas massiliensis JC225, a genome-scale metabolic model of Cellulomonas massiliensis JC225: 109 reactions and 30 genes.
The model file names no subsystems; reactions are grouped by the subsystem or pathway that their identifiers have in BiGG, VMH, KEGG or MetaCyc, so a group may be only a fragment of its pathway.

reaction | equation | compartment | EC | gene rule | PMID
3-oxoacyl-[acyl-carrier-protein] reductase (n-C4:0) | Acetoacetyl-ACP + H+ + Nicotinamide adenine dinucleotide phosphate - reduced ⇌ (3R)-3-Hydroxyacyl-[acyl-carrier protein] + Nicotinamide adenine dinucleotide phosphate | cytosol | 1.1.1.100 | WP_019135194.1 or WP_019135241.1 or WP_019135876.1 or WP_019136530.1 or WP_019136752.1 | -
3-hydroxyacyl-[acyl-carrier-protein] dehydratase (n-C4:0) | (3R)-3-Hydroxyacyl-[acyl-carrier protein] → But-2-enoyl-[acyl-carrier protein] + H2O | cytosol | 4.2.1.58 | - | -
Enoyl-[acyl-carrier-protein] reductase (NADPH) (n-C4:0) | But-2-enoyl-[acyl-carrier protein] + H+ + Nicotinamide adenine dinucleotide phosphate - reduced → Butyryl-ACP (n-C4:0ACP) + Nicotinamide adenine dinucleotide phosphate | cytosol | 2.3.1.86 | - | -
3-oxoacyl-[acyl-carrier-protein] synthase (n-C6:0) | Butyryl-ACP (n-C4:0ACP) + H+ + Malonyl-[acyl-carrier protein] → 3-Oxohexanoyl-[acyl-carrier protein] + Acyl carrier protein + CO2 | cytosol | 2.3.1.86 | WP_019136868.1 | -
3-oxoacyl-[acyl-carrier-protein] reductase (n-C6:0) | 3-Oxohexanoyl-[acyl-carrier protein] + H+ + Nicotinamide adenine dinucleotide phosphate - reduced ⇌ (R)-3-Hydroxyhexanoyl-[acyl-carrier protein] + Nicotinamide adenine dinucleotide phosphate | cytosol | 2.3.1.86 | WP_019135194.1 or WP_019135241.1 or WP_019135876.1 or WP_019136530.1 or WP_019136752.1 | -
3-hydroxyacyl-[acyl-carrier-protein] dehydratase (n-C6:0) | (R)-3-Hydroxyhexanoyl-[acyl-carrier protein] → H2O + Trans-Hex-2-enoyl-[acyl-carrier protein] | cytosol | 4.2.1.59 | - | -
Enoyl-[acyl-carrier-protein] reductase (NADH) (n-C6:0) | H+ + Nicotinamide adenine dinucleotide - reduced + Trans-Hex-2-enoyl-[acyl-carrier protein] → Hexanoyl-ACP (n-C6:0ACP) + Nicotinamide adenine dinucleotide | cytosol | 2.3.1.- | - | -
3-oxoacyl-[acyl-carrier-protein] synthase (n-C8:0) | H+ + Hexanoyl-ACP (n-C6:0ACP) + Malonyl-[acyl-carrier protein] → 3-Oxooctanoyl-[acyl-carrier protein] + Acyl carrier protein + CO2 | cytosol | 2.3.1.86 | WP_019136868.1 | -
3-oxoacyl-[acyl-carrier-protein] reductase (n-C8:0) | 3-Oxooctanoyl-[acyl-carrier protein] + H+ + Nicotinamide adenine dinucleotide phosphate - reduced ⇌ (R)-3-Hydroxyoctanoyl-[acyl-carrier protein] + Nicotinamide adenine dinucleotide phosphate | cytosol | 2.3.1.86 | WP_019135194.1 or WP_019135241.1 or WP_019135876.1 or WP_019136530.1 or WP_019136752.1 | -
Acyl-[acyl-carrier-protein] synthetase (n-C14:0) | Acyl carrier protein + ATP + Tetradecanoate (n-C14:0) → AMP + Myristoyl-ACP (n-C14:0ACP) + Diphosphate | cytosol | 6.2.1.20 | - | -
3-oxoacyl-[acyl-carrier-protein] synthase (n-C16:0) | H+ + Malonyl-[acyl-carrier protein] + Myristoyl-ACP (n-C14:0ACP) → 3-Oxohexadecanoyl-[acyl-carrier protein] + Acyl carrier protein + CO2 | cytosol | 2.3.1.86 | WP_019136868.1 | -
3-oxoacyl-[acyl-carrier-protein] reductase (n-C16:0) | 3-Oxohexadecanoyl-[acyl-carrier protein] + H+ + Nicotinamide adenine dinucleotide phosphate - reduced ⇌ R-3-hydroxypalmitoyl-[acyl-carrier protein] + Nicotinamide adenine dinucleotide phosphate | cytosol | 2.3.1.86 | WP_019135194.1 or WP_019135241.1 or WP_019135876.1 or WP_019136530.1 or WP_019136752.1 | -
3-hydroxyacyl-[acyl-carrier-protein] dehydratase (n-C16:0) | R-3-hydroxypalmitoyl-[acyl-carrier protein] → H2O + Trans-Hexadec-2-enoyl-[acyl-carrier protein] | cytosol | 4.2.1.59 | - | -
Enoyl-[acyl-carrier-protein] reductase (NADH) (n-C16:0) | H+ + Nicotinamide adenine dinucleotide - reduced + Trans-Hexadec-2-enoyl-[acyl-carrier protein] → Nicotinamide adenine dinucleotide + Palmitoyl-ACP (n-C16:0ACP) | cytosol | 1.3.1.9 | - | -
3-oxoacyl-[acyl-carrier-protein] synthase (n-C18:0) | H+ + Malonyl-[acyl-carrier protein] + Palmitoyl-ACP (n-C16:0ACP) → 3-Oxooctadecanoyl-[acyl-carrier protein] + Acyl carrier protein + CO2 | cytosol | 2.3.1.41 | WP_019136868.1 | -
3-oxoacyl-[acyl-carrier-protein] reductase (n-C18:0) | 3-Oxooctadecanoyl-[acyl-carrier protein] + H+ + Nicotinamide adenine dinucleotide phosphate - reduced ⇌ (R)-3-Hydroxyoctadecanoyl-[acyl-carrier protein] + Nicotinamide adenine dinucleotide phosphate | cytosol | 1.1.1.100 | WP_019135194.1 or WP_019135241.1 or WP_019135876.1 or WP_019136530.1 or WP_019136752.1 | -
3-hydroxyacyl-[acyl-carrier-protein] dehydratase (n-C18:0) | (R)-3-Hydroxyoctadecanoyl-[acyl-carrier protein] → H2O + Trans-octadec-2-enoyl-[acyl-carrier protein] | cytosol | 4.2.1.61 | - | -
Enoyl-[acyl-carrier-protein] reductase (NADPH) (n-C18:0) | H+ + Nicotinamide adenine dinucleotide phosphate - reduced + Trans-octadec-2-enoyl-[acyl-carrier protein] → Nicotinamide adenine dinucleotide phosphate + Octadecanoyl-ACP (n-C18:0ACP) | cytosol | 1.3.1.10 | - | -
Acyl-[acyl-carrier-protein] synthetase  (n-C14:1) | Acyl carrier protein + ATP + Tetradecenoate (n-C14:1) → AMP + Diphosphate + Cis-tetradec-7-enoyl-[acyl-carrier protein] (n-C14:1) | cytosol | 6.2.1.20 | - | -
3-oxoacyl-[acyl-carrier-protein] synthase (n-C16:1) | H+ + Malonyl-[acyl-carrier protein] + Cis-tetradec-7-enoyl-[acyl-carrier protein] (n-C14:1) → 3-oxo-cis-palm-9-eoyl-[acyl-carrier protein] + Acyl carrier protein + CO2 | cytosol | 2.3.1.41 | WP_019136868.1 | -
3-oxoacyl-[acyl-carrier-protein] reductase (n-C16:1) | 3-oxo-cis-palm-9-eoyl-[acyl-carrier protein] + H+ + Nicotinamide adenine dinucleotide phosphate - reduced → (R)-3-hydroxy-cis-palm-9-eoyl-[acyl-carrier protein] + Nicotinamide adenine dinucleotide phosphate | cytosol | 1.1.1.100 | WP_019135194.1 or WP_019135241.1 or WP_019135876.1 or WP_019136530.1 or WP_019136752.1 | -
3-hydroxyacyl-[acyl-carrier-protein] dehydratase (n-C16:1) | (R)-3-hydroxy-cis-palm-9-eoyl-[acyl-carrier protein] → H2O + Trans-3-cis-9-palmitoleoyl-[acyl-carrier protein] | cytosol | 4.2.1.61 | - | -
Enoyl-[acyl-carrier-protein] reductase (NADH) (n-C16:1) | H+ + Nicotinamide adenine dinucleotide - reduced + Trans-3-cis-9-palmitoleoyl-[acyl-carrier protein] → Cis-hexadec-9-enoyl-[acyl-carrier protein] (n-C16:1) + Nicotinamide adenine dinucleotide | cytosol | 1.3.1.9 | - | -
3-oxoacyl-[acyl-carrier-protein] synthase (n-C18:1) | H+ + Cis-hexadec-9-enoyl-[acyl-carrier protein] (n-C16:1) + Malonyl-[acyl-carrier protein] → 3-oxo-cis-vacc-11-enoyl-[acyl-carrier protein] + Acyl carrier protein + CO2 | cytosol | 2.3.1.179 | WP_019136868.1 | -
3-oxoacyl-[acyl-carrier-protein] reductase (n-C18:1) | 3-oxo-cis-vacc-11-enoyl-[acyl-carrier protein] + H+ + Nicotinamide adenine dinucleotide phosphate - reduced → (R)-3-hydroxy-cis-vacc-11-enoyl-[acyl-carrier protein] + Nicotinamide adenine dinucleotide phosphate | cytosol | 1.1.1.100 | WP_019135194.1 or WP_019135241.1 or WP_019135876.1 or WP_019136530.1 or WP_019136752.1 | -
3-hydroxyacyl-[acyl-carrier-protein] dehydratase (n-C18:1) | (R)-3-hydroxy-cis-vacc-11-enoyl-[acyl-carrier protein] → H2O + Trans-3-cis-11-vacceoyl-[acyl-carrier protein] | cytosol | 4.2.1.61 | - | -
Enoyl-[acyl-carrier-protein] reductase (NADH) (n-C18:1) | H+ + Nicotinamide adenine dinucleotide - reduced + Trans-3-cis-11-vacceoyl-[acyl-carrier protein] → Nicotinamide adenine dinucleotide + Cis-octadec-11-enoyl-[acyl-carrier protein] (n-C18:1) | cytosol | 1.3.1.9 | - | -
Acyl-[acyl-carrier-protein] synthetase  (n-C16:0) | Acyl carrier protein + ATP + Hexadecanoate (n-C16:0) → AMP + Palmitoyl-ACP (n-C16:0ACP) + Diphosphate | cytosol | 6.2.1.20 | - | -
Acyl-[acyl-carrier-protein] synthetase  (n-C16:1) | Acyl carrier protein + ATP + Hexadecenoate (n-C16:1) → AMP + Cis-hexadec-9-enoyl-[acyl-carrier protein] (n-C16:1) + Diphosphate | cytosol | - | - | -
Acyl-[acyl-carrier-protein] synthetase  (n-C18:1) | Acyl carrier protein + ATP + Octadecenoate (n-C18:1) → AMP + Cis-octadec-11-enoyl-[acyl-carrier protein] (n-C18:1) + Diphosphate | cytosol | - | - | -
Acyl-[acyl-carrier-protein] synthetase  (n-C18:0) | Acyl carrier protein + ATP + Octadecanoate (n-C18:0) → AMP + Octadecanoyl-ACP (n-C18:0ACP) + Diphosphate | cytosol | 6.2.1.20 | - | -
Acyl-[acyl-carrier-protein] synthetase  (n-C12:0) | Acyl carrier protein + ATP + Dodecanoate (n-C12:0) → AMP + Dodecanoyl-ACP (n-C12:0ACP) + Diphosphate | cytosol | 6.2.1. | - | -
3-oxoacyl-[acyl-carrier-protein] synthase (n-C14:0) | Dodecanoyl-ACP (n-C12:0ACP) + H+ + Malonyl-[acyl-carrier protein] → 3-Oxotetradecanoyl-[acyl-carrier protein] + Acyl carrier protein + CO2 | cytosol | 2.3.1.86 | WP_019136868.1 | -
3-oxoacyl-[acyl-carrier-protein] reductase (n-C14:0) | 3-Oxotetradecanoyl-[acyl-carrier protein] + H+ + Nicotinamide adenine dinucleotide phosphate - reduced ⇌ (R)-3-Hydroxytetradecanoyl-[acyl-carrier protein] + Nicotinamide adenine dinucleotide phosphate | cytosol | 2.3.1.86 | WP_019135194.1 or WP_019135241.1 or WP_019135876.1 or WP_019136530.1 or WP_019136752.1 | -
Acyl-[acyl-carrier-protein] synthetase  (n-C10:0) | Acyl carrier protein + ATP + Decanoate (n-C10:0) → AMP + Decanoyl-ACP (n-C10:0ACP) + Diphosphate | cytosol | 6.2.1.20 | - | -
3-oxoacyl-[acyl-carrier-protein] synthase (n-C12:0) | Decanoyl-ACP (n-C10:0ACP) + H+ + Malonyl-[acyl-carrier protein] → 3-Oxododecanoyl-[acyl-carrier protein] + Acyl carrier protein + CO2 | cytosol | 2.3.1.86 | WP_019136868.1 | -
3-oxoacyl-[acyl-carrier-protein] reductase (n-C12:0) | 3-Oxododecanoyl-[acyl-carrier protein] + H+ + Nicotinamide adenine dinucleotide phosphate - reduced ⇌ (R)-3-Hydroxydodecanoyl-[acyl-carrier protein] + Nicotinamide adenine dinucleotide phosphate | cytosol | 2.3.1.86 | WP_019135194.1 or WP_019135241.1 or WP_019135876.1 or WP_019136530.1 or WP_019136752.1 | -
Acyl-[acyl-carrier-protein] synthetase  (n-C8:0) | Acyl carrier protein + ATP + Octanoate (n-C8:0) → AMP + Octanoyl-ACP (n-C8:0ACP) + Diphosphate | cytosol | 6.2.1. | - | -
3-oxoacyl-[acyl-carrier-protein] synthase (n-C10:0) | H+ + Malonyl-[acyl-carrier protein] + Octanoyl-ACP (n-C8:0ACP) → 3-Oxodecanoyl-[acyl-carrier protein] + Acyl carrier protein + CO2 | cytosol | 2.3.1.86 | WP_019136868.1 | -
3-oxoacyl-[acyl-carrier-protein] reductase (n-C10:0) | 3-Oxodecanoyl-[acyl-carrier protein] + H+ + Nicotinamide adenine dinucleotide phosphate - reduced ⇌ (R)-3-Hydroxydecanoyl-[acyl-carrier protein] + Nicotinamide adenine dinucleotide phosphate | cytosol | 2.3.1.86 | WP_019135194.1 or WP_019135241.1 or WP_019135876.1 or WP_019136530.1 or WP_019136752.1 | -
3-hydroxyacyl-[acyl-carrier-protein] dehydratase (n-C10:0) | (R)-3-Hydroxydecanoyl-[acyl-carrier protein] → H2O + Trans-Dec-2-enoyl-[acyl-carrier protein] | cytosol | 4.2.1.59 | - | -
Trans-2-decenoyl-ACP isomerase | Trans-Dec-2-enoyl-[acyl-carrier protein] ⇌ Cis-dec-3-enoyl-[acyl-carrier protein] (n-C10:1) | cytosol | - | - | -
3-oxoacyl-[acyl-carrier-protein] synthase (n-C12:1) | Cis-dec-3-enoyl-[acyl-carrier protein] (n-C10:1) + H+ + Malonyl-[acyl-carrier protein] → 3-oxo-cis-dodec-5-enoyl-[acyl-carrier protein] + Acyl carrier protein + CO2 | cytosol | 2.3.1.41 | WP_019136868.1 | -
3-oxoacyl-[acyl-carrier-protein] reductase (n-C12:1) | 3-oxo-cis-dodec-5-enoyl-[acyl-carrier protein] + H+ + Nicotinamide adenine dinucleotide phosphate - reduced → (R)-3-hydroxy-cis-dodec-5-enoyl-[acyl-carrier protein] + Nicotinamide adenine dinucleotide phosphate | cytosol | 1.1.1.100 | WP_019135194.1 or WP_019135241.1 or WP_019135876.1 or WP_019136530.1 or WP_019136752.1 | -
3-hydroxyacyl-[acyl-carrier-protein] dehydratase (n-C12:1) | (R)-3-hydroxy-cis-dodec-5-enoyl-[acyl-carrier protein] → H2O + Trans-3-cis-5-dodecenoyl-[acyl-carrier protein] | cytosol | 4.2.1.61 | - | -
Enoyl-[acyl-carrier-protein] reductase (NADPH) (n-C12:1) | H+ + Nicotinamide adenine dinucleotide phosphate - reduced + Trans-3-cis-5-dodecenoyl-[acyl-carrier protein] → Cis-dodec-5-enoyl-[acyl-carrier protein] (n-C12:1) + Nicotinamide adenine dinucleotide phosphate | cytosol | 1.3.1.10 | - | -
3-oxoacyl-[acyl-carrier-protein] synthase (n-C14:1) | Cis-dodec-5-enoyl-[acyl-carrier protein] (n-C12:1) + H+ + Malonyl-[acyl-carrier protein] → 3-oxo-cis-myristol-7-eoyl-[acyl-carrier protein] + Acyl carrier protein + CO2 | cytosol | 2.3.1.41 | WP_019136868.1 | -
3-oxoacyl-[acyl-carrier-protein] reductase (n-C14:1) | 3-oxo-cis-myristol-7-eoyl-[acyl-carrier protein] + H+ + Nicotinamide adenine dinucleotide phosphate - reduced → (R)-3-hydroxy-cis-myristol-7-eoyl-[acyl-carrier protein] + Nicotinamide adenine dinucleotide phosphate | cytosol | 1.1.1.100 | WP_019135194.1 or WP_019135241.1 or WP_019135876.1 or WP_019136530.1 or WP_019136752.1 | -
3-hydroxyacyl-[acyl-carrier-protein] dehydratase (n-C14:1) | (R)-3-hydroxy-cis-myristol-7-eoyl-[acyl-carrier protein] → H2O + Trans-3-cis-7-myristoleoyl-[acyl-carrier protein] | cytosol | 4.2.1.61 | - | -
Enoyl-[acyl-carrier-protein] reductase (NADH) (n-C14:1) | H+ + Nicotinamide adenine dinucleotide - reduced + Trans-3-cis-7-myristoleoyl-[acyl-carrier protein] → Nicotinamide adenine dinucleotide + Cis-tetradec-7-enoyl-[acyl-carrier protein] (n-C14:1) | cytosol | 1.3.1.9 | - | -
Enoyl-[acyl-carrier-protein] reductase (NADPH) (n-C16:1) | H+ + Nicotinamide adenine dinucleotide phosphate - reduced + Trans-3-cis-9-palmitoleoyl-[acyl-carrier protein] → Cis-hexadec-9-enoyl-[acyl-carrier protein] (n-C16:1) + Nicotinamide adenine dinucleotide phosphate | cytosol | 1.3.1.10 | - | -
D-alanine-D-alanine ligase (reversible) | 2 D-Alanine + ATP ⇌ ADP + D-Alanyl-D-alanine + H+ + Phosphate | cytosol | 6.3.2.4 | WP_019136702.1 | -
UDP-N-acetylmuramoyl-L-alanyl-D-glutamyl-meso-2,6-diaminopimeloyl-D-alanyl-D-alanine synthetase | D-Alanyl-D-alanine + ATP + UDP-N-acetylmuramoyl-L-alanyl-D-gamma-glutamyl-meso-2,6-diaminopimelate → ADP + H+ + Phosphate + UDP-N-acetylmuramoyl-L-alanyl-D-glutamyl-meso-2,6-diaminopimeloyl-D-alanyl-D-alanine | cytosol | 6.3.2.10 | WP_019137432.1 | -
Phospho-N-acetylmuramoyl-pentapeptide-transferase (meso-2,6-diaminopimelate) | Undecaprenyl phosphate + UDP-N-acetylmuramoyl-L-alanyl-D-glutamyl-meso-2,6-diaminopimeloyl-D-alanyl-D-alanine → Undecaprenyl-diphospho-N-acetylmuramoyl-L-alanyl-D-glutamyl-meso-2,6-diaminopimeloyl-D-alanyl-D-alanine + UMP | cytosol | 2.7.8.13 | WP_019137431.1 | -
UDP-N-acetylglucosamine-N-acetylmuramyl-(pentapeptide)pyrophosphoryl-undecaprenol N-acetylglucosamine transferase | UDP-N-acetyl-D-glucosamine + Undecaprenyl-diphospho-N-acetylmuramoyl-L-alanyl-D-glutamyl-meso-2,6-diaminopimeloyl-D-alanyl-D-alanine → H+ + Undecaprenyl-diphospho-N-acetylmuramoyl-(N-acetylglucosamine)-L-ala-D-glu-meso-2,6-diaminopimeloyl-D-ala-D-ala + UDP | cytosol | 2.4.1.227 | - | -
PBP substrate translocator | Undecaprenyl-diphospho-N-acetylmuramoyl-(N-acetylglucosamine)-L-ala-D-glu-meso-2,6-diaminopimeloyl-D-ala-D-ala [cytosol] ⇌ Undecaprenyl-diphospho-N-acetylmuramoyl-(N-acetylglucosamine)-L-ala-D-glu-meso-2,6-diaminopimeloyl-D-ala-D-ala [extracellular space] | several | - | WP_019137171.1 | -
Murein polymerizing transglycosylase 2 (three linked units) | Two linked disacharide pentapeptide murein units (uncrosslinked, middle of chain) + Undecaprenyl-diphospho-N-acetylmuramoyl-(N-acetylglucosamine)-L-ala-D-glu-meso-2,6-diaminopimeloyl-D-ala-D-ala → H+ + Three linked disacharide pentapeptide murein units (uncrosslinked, middle of chain) + Undecaprenyl diphosphate | extracellular space | - | WP_019135280.1 | -
Murein crosslinking transpeptidase 1A:(A2pm->D-ala) (periplasm) | Three linked disacharide pentapeptide murein units (uncrosslinked, middle of chain) → 2 D-Alanine + Three disacharide linked murein units (pentapeptide crosslinked tetrapeptide (A2pm->D-ala) tetrapeptide corsslinked tetrapeptide (A2pm->D-ala)) (middle of chain) | extracellular space | - | WP_019135280.1 | -
Murein polymerizing transglycosylase | 2 Undecaprenyl-diphospho-N-acetylmuramoyl-(N-acetylglucosamine)-L-ala-D-glu-meso-2,6-diaminopimeloyl-D-ala-D-ala → 2 H+ + Two linked disacharide pentapeptide murein units (uncrosslinked, middle of chain) + 2 Undecaprenyl diphosphate | extracellular space | - | WP_019135280.1 | -
Murein crosslinking transpeptidase 1A:(A2pm->D-ala) (periplasm) | Two linked disacharide pentapeptide murein units (uncrosslinked, middle of chain) → D-Alanine + Two disacharide linked murein units, pentapeptide crosslinked tetrapeptide (A2pm->D-ala) (middle of chain) | extracellular space | - | WP_019135280.1 | -
Murein crosslinking transpeptidase 1B:(A2pm->A2pm) (periplasm) | Two linked disacharide pentapeptide murein units (uncrosslinked, middle of chain) → D-Alanyl-D-alanine + Two disacharide linked murein units, pentapeptide corsslinked tripeptide (A2pm->A2pm) (middle of chain) | extracellular space | - | WP_019135280.1 | -
Fatty-acid-CoA ligase (decanoate transport via vectoral Co-A coupling) | ATP [cytosol] + Coenzyme A [cytosol] + Decanoate (n-C10:0) [periplasm] + H+ [periplasm] → AMP [cytosol] + Decanoyl-CoA (n-C10:0CoA) [cytosol] + H+ [cytosol] + Diphosphate [cytosol] | several | - | WP_019136163.1 | -
Fatty-acid-CoA thioesterase (decanoate) | Decanoyl-CoA (n-C10:0CoA) + H2O → Coenzyme A + Decanoate (n-C10:0) + H+ | cytosol | 3.1.2.2 | WP_019137615.1 | -
Fatty-acid-CoA ligase (dodecanoate transport via vectoral Co-A coupling) | ATP [cytosol] + Coenzyme A [cytosol] + Dodecanoate (n-C12:0) [periplasm] + H+ [periplasm] → AMP [cytosol] + Dodecanoyl-CoA (n-C12:0CoA) [cytosol] + H+ [cytosol] + Diphosphate [cytosol] | several | - | WP_019136163.1 | -
Fatty-acid-CoA thioesterase (dodecanoate) | Dodecanoyl-CoA (n-C12:0CoA) + H2O → Coenzyme A + Dodecanoate (n-C12:0) + H+ | cytosol | 3.1.2.2 | WP_019137615.1 | -
Fatty-acid-CoA ligase (tetradecanoate transport via vectoral Co-A coupling) | ATP [cytosol] + Coenzyme A [cytosol] + H+ [periplasm] + Tetradecanoate (n-C14:0) [periplasm] → AMP [cytosol] + H+ [cytosol] + Diphosphate [cytosol] + Tetradecanoyl-CoA (n-C14:0CoA) [cytosol] | several | - | WP_019136163.1 | -
Fatty-acid-CoA thioesterase (tetradecanoate) | H2O + Tetradecanoyl-CoA (n-C14:0CoA) → Coenzyme A + H+ + Tetradecanoate (n-C14:0) | cytosol | 3.1.2.2 | WP_019137615.1 | -
Fatty-acid-CoA ligase (tetradecenoate transport via vectoral Co-A coupling) | ATP [cytosol] + Coenzyme A [cytosol] + H+ [periplasm] + Tetradecenoate (n-C14:1) [periplasm] → AMP [cytosol] + H+ [cytosol] + Diphosphate [cytosol] + Tetradecenoyl-CoA (n-C14:1CoA) [cytosol] | several | - | WP_019136163.1 | -
Fatty-acid-CoA thioesterase (tetradecenoate) | H2O + Tetradecenoyl-CoA (n-C14:1CoA) → Coenzyme A + H+ + Tetradecenoate (n-C14:1) | cytosol | - | WP_019137615.1 | -
Fatty-acid-CoA ligase (hexadecanoate transport via vectoral Co-A coupling) | ATP [cytosol] + Coenzyme A [cytosol] + H+ [periplasm] + Hexadecanoate (n-C16:0) [periplasm] → AMP [cytosol] + H+ [cytosol] + Palmitoyl-CoA (n-C16:0CoA) [cytosol] + Diphosphate [cytosol] | several | - | WP_019136163.1 | -
Fatty-acid-CoA thioesterase (hexadecanoate) | H2O + Palmitoyl-CoA (n-C16:0CoA) → Coenzyme A + H+ + Hexadecanoate (n-C16:0) | cytosol | 3.1.2.22 | WP_019137615.1 | -
Fatty-acid-CoA ligase (hexadecenoate transport via vectoral Co-A coupling) | ATP [cytosol] + Coenzyme A [cytosol] + H+ [periplasm] + Hexadecenoate (n-C16:1) [periplasm] → AMP [cytosol] + H+ [cytosol] + Hexadecenoyl-CoA (n-C16:1CoA) [cytosol] + Diphosphate [cytosol] | several | - | WP_019136163.1 | -
Fatty-acid-CoA thioesterase (hexadecenoate) | H2O + Hexadecenoyl-CoA (n-C16:1CoA) → Coenzyme A + H+ + Hexadecenoate (n-C16:1) | cytosol | - | WP_019137615.1 | -
Fatty-acid-CoA ligase (octadecanoate transport via vectoral Co-A coupling) | ATP [cytosol] + Coenzyme A [cytosol] + H+ [periplasm] + Octadecanoate (n-C18:0) [periplasm] → AMP [cytosol] + H+ [cytosol] + Diphosphate [cytosol] + Stearoyl-CoA (n-C18:0CoA) [cytosol] | several | - | WP_019136163.1 | -
Fatty-acid-CoA thioesterase (octadecanoate) | H2O + Stearoyl-CoA (n-C18:0CoA) → Coenzyme A + H+ + Octadecanoate (n-C18:0) | cytosol | 3.1.2.2 | WP_019137615.1 | -
Fatty-acid-CoA ligase (octadecenoate transport via vectoral Co-A coupling) | ATP [cytosol] + Coenzyme A [cytosol] + H+ [periplasm] + Octadecenoate (n-C18:1) [periplasm] → AMP [cytosol] + H+ [cytosol] + Octadecenoyl-CoA (n-C18:1CoA) [cytosol] + Diphosphate [cytosol] | several | - | WP_019136163.1 | -
Fatty-acid-CoA thioesterase (octadecenoate) | H2O + Octadecenoyl-CoA (n-C18:1CoA) → Coenzyme A + H+ + Octadecenoate (n-C18:1) | cytosol | - | WP_019137615.1 | -
Fatty-acid-CoA ligase (hexanoate transport via vectoral Co-A coupling) | ATP [cytosol] + Coenzyme A [cytosol] + H+ [periplasm] + Hexanoate (n-C6:0) [periplasm] → AMP [cytosol] + H+ [cytosol] + Hexanoyl-CoA (n-C6:0CoA) [cytosol] + Diphosphate [cytosol] | several | - | WP_019136163.1 | -
Fatty-acid-CoA thioesterase (hexanoate) | H2O + Hexanoyl-CoA (n-C6:0CoA) → Coenzyme A + H+ + Hexanoate (n-C6:0) | cytosol | - | WP_019137615.1 | -
Fatty-acid-CoA ligase (octanoate transport via vectoral Co-A coupling) | ATP [cytosol] + Coenzyme A [cytosol] + H+ [periplasm] + Octanoate (n-C8:0) [periplasm] → AMP [cytosol] + H+ [cytosol] + Octanoyl-CoA (n-C8:0CoA) [cytosol] + Diphosphate [cytosol] | several | - | WP_019136163.1 | -
Fatty-acid-CoA thioesterase (octanoate) | H2O + Octanoyl-CoA (n-C8:0CoA) → Coenzyme A + H+ + Octanoate (n-C8:0) | cytosol | - | WP_019137615.1 | -
Glucosamine-1-phosphate N-acetyltransferase | Acetyl-CoA + D-Glucosamine 1-phosphate → N-Acetyl-D-glucosamine 1-phosphate + Coenzyme A + H+ | cytosol | 2.3.1.157 | WP_026075166.1 | -
UDP-N-acetylglucosamine diphosphorylase | N-Acetyl-D-glucosamine 1-phosphate + H+ + UTP → Diphosphate + UDP-N-acetyl-D-glucosamine | cytosol | 2.7.7.23 | WP_026075166.1 | -
UDP-N-acetylglucosamine 1-carboxyvinyltransferase | Phosphoenolpyruvate + UDP-N-acetyl-D-glucosamine → Phosphate + UDP-N-acetyl-3-O-(1-carboxyvinyl)-D-glucosamine | cytosol | 2.5.1.7 | WP_019136395.1 or WP_040399052.1 | -
UDP-N-acetylenolpyruvoylglucosamine reductase | H+ + Nicotinamide adenine dinucleotide phosphate - reduced + UDP-N-acetyl-3-O-(1-carboxyvinyl)-D-glucosamine → Nicotinamide adenine dinucleotide phosphate + UDP-N-acetylmuramate | cytosol | 1.3.1.98 | WP_019135000.1 | -
UDP-N-acetylmuramoyl-L-alanine synthetase | L-Alanine + ATP + UDP-N-acetylmuramate → ADP + H+ + Phosphate + UDP-N-acetylmuramoyl-L-alanine | cytosol | 6.3.2.8 | - | -
UDP-N-acetylmuramoyl-L-alanyl-D-glutamate synthetase | ATP + D-Glutamate + UDP-N-acetylmuramoyl-L-alanine → ADP + H+ + Phosphate + UDP-N-acetylmuramoyl-L-alanyl-D-glutamate | cytosol | 6.3.2.9 | WP_019137430.1 | -
UDP-N-acetylmuramoyl-L-alanyl-D-glutamyl-meso-2,6-diaminopimelate synthetase | Meso-2,6-Diaminoheptanedioate + ATP + UDP-N-acetylmuramoyl-L-alanyl-D-glutamate → ADP + H+ + Phosphate + UDP-N-acetylmuramoyl-L-alanyl-D-gamma-glutamyl-meso-2,6-diaminopimelate | cytosol | 6.3.2.13 | WP_019137433.1 | -
Alpha-D-glucose cytidylyltransferase | CTP + D-Glucose 1-phosphate + H+ ⇌ Diphosphate + CDP-glucose | cytosol | 2.7.7.33 | - | -
CDP glucose 4 6 dehydratase | CDP-glucose → H2O + CDP-4-dehydro-6-deoxy-D-glucose | cytosol | 4.2.1.45 | - | -
CDP 4 dehydro 6 deoxyglucose reductase | H+ + Nicotinamide adenine dinucleotide - reduced + CDP-4-dehydro-6-deoxy-D-glucose → H2O + Nicotinamide adenine dinucleotide + CDP-4-dehydro-3-6-dideoxy-D-glucose | cytosol | - | - | -
CDP abequose synthase | H+ + Nicotinamide adenine dinucleotide - reduced + CDP-4-dehydro-3-6-dideoxy-D-glucose → Nicotinamide adenine dinucleotide + CDP-abequose | cytosol | - | - | -
Abequosyl transferase | CDP-abequose + Undecaprenyl diphosphate galactose-rhamnose-mannose → CDP + H+ + Undecaprenyl diphosphate galactose-rhamnose-mannose-abequose | cytosol | - | - | -
O-antigen Acetyl-Transferase | Acetyl-CoA + Undecaprenyl diphosphate galactose-rhamnose-mannose-abequose → Coenzyme A + Undecaprenyl diphosphate galactose-rhamnose-mannose-abequose-acetyl | cytosol | - | - | -
Glucose-1-phosphate thymidylyltransferase | DTTP + D-Glucose 1-phosphate + H+ → DTDPglucose + Diphosphate | cytosol | 2.7.7.24 | WP_019136651.1 | -
DTDPglucose 4,6-dehydratase | DTDPglucose → DTDP-4-dehydro-6-deoxy-D-glucose + H2O | cytosol | 4.2.1.46 | WP_019136644.1 | -
DTDP-4-dehydrorhamnose 3,5-epimerase | DTDP-4-dehydro-6-deoxy-D-glucose → DTDP-4-dehydro-6-deoxy-L-mannose | cytosol | 5.1.3.13 | WP_019136648.1 | -
DTDP-4-dehydrorhamnose reductase | DTDP-4-dehydro-6-deoxy-L-mannose + H+ + Nicotinamide adenine dinucleotide phosphate - reduced → DTDP-L-rhamnose + Nicotinamide adenine dinucleotide phosphate | cytosol | 1.1.1.133 | WP_019136650.1 | -
Rhamnosyl transferase | DTDP-L-rhamnose + Undecaprenyl diphosphate galactose → DTDP + H+ + Undecaprenyl diphosphate galactose-rhamnose | cytosol | - | - | -
Mannosyl transferase | GDP-D-mannose + Undecaprenyl diphosphate galactose-rhamnose → GDP + H+ + Undecaprenyl diphosphate galactose-rhamnose-mannose | cytosol | - | - | -
UTP-glucose-1-phosphate uridylyltransferase (irreversible) | D-Glucose 1-phosphate + H+ + UTP → Diphosphate + UDPglucose | cytosol | 2.7.7.9 | WP_019135104.1 | -
UDPglucose 6-dehydrogenase | H2O + 2 Nicotinamide adenine dinucleotide + UDPglucose → 3 H+ + 2 Nicotinamide adenine dinucleotide - reduced + UDP-D-glucuronate | cytosol | 1.1.1.22 | WP_019135807.1 | -
Glutamine-fructose-6-phosphate transaminase | D-Fructose 6-phosphate + L-Glutamine → D-Glucosamine 6-phosphate + L-Glutamate | cytosol | 2.6.1.16 | WP_019136370.1 | -
Phosphoglucosamine mutase | D-Glucosamine 1-phosphate ⇌ D-Glucosamine 6-phosphate | cytosol | 5.4.2.10 | - | -
Glutamate racemase | D-Glutamate ⇌ L-Glutamate | cytosol | 5.1.1.3 | WP_019137650.1 | -
Mannose-1-phosphate guanylyltransferase (GDP) | GDP + H+ + D-Mannose 1-phosphate → GDP-D-mannose + Phosphate | cytosol | 2.7.7.22 | WP_019134937.1 | -
Myo-inositol 1-phosphatase | H2O + 1D-myo-Inositol 1-phosphate → Myo-Inositol + Phosphate | cytosol | 3.1.3.25 | WP_019136984.1 | -
Undecaprenyl-diphosphatase | H2O + Undecaprenyl diphosphate → H+ + Phosphate + Undecaprenyl phosphate | cytosol | - | WP_040399857.1 | -
Undecaprenol-phosphate galactosephosphotransferase | 2 H+ + Undecaprenyl phosphate + UDPgalactose → UMP + Undecaprenyl diphosphate galactose | cytosol | - | - | -

Genes: WP_019135194.1, WP_019135241.1, WP_019135876.1, WP_019136530.1, WP_019136752.1, WP_019136868.1, WP_019136702.1, WP_019137615.1, WP_019136163.1, WP_026075166.1, WP_019136651.1, WP_019135104.1, WP_019136370.1, WP_019137650.1, WP_019134937.1, WP_019135280.1, WP_019136984.1, WP_019137431.1, WP_019136648.1, WP_019136650.1, WP_019136644.1, WP_019137433.1, WP_019137171.1, WP_019136395.1, WP_040399052.1, WP_019137430.1, WP_019135000.1, WP_040399857.1, WP_019135807.1, WP_019137432.1

Subsystem: Cell Envelope Biosynthesis